One subsystem of A. rectalis H1 (complicatedZ/CGP), a genome-scale metabolic model of an organism or community that the file does not name: 3 reactions and 3 genes.
The model file names no subsystems; reactions are grouped by the subsystem or pathway that their identifiers have in BiGG, VMH, KEGG or MetaCyc, so a group may be only a fragment of its pathway.

reaction | equation | compartment | EC | gene rule | PMID
ATP:D-fructose-1-phosphate 6-phosphotransferase | ATP + D-fructose-1-phosphate -> ADP + H+ + D-fructose-1,6-bisphosphate | cytosol | 2.7.1.56 | GPLKCEIE_00129 | -
D-Fructose 1-phosphate D-glyceraldehyde-3-phosphate-lyase | D-fructose-1-phosphate <-> Glycerone-phosphate + D-Glyceraldehyde | cytosol | 4.1.2.13 | GPLKCEIE_00965 | -
D-Mannose 6-phosphate 1,6-phosphomutase | D-mannose-6-phosphate <-> D-Mannose1-phosphate | cytosol | 5.4.2.8 | GPLKCEIE_02855 | -

Subsystem: Fructose and mannose metabolism